AGORA2 Bifidobacterium animalis subsp animalis ATCC 25527: Pentose and glucuronate interconversions
Organism: Bifidobacterium animalis subsp animalis ATCC 25527
12 reactions and 21 genes.

- 2-Dehydro-D-gluconate + NADP+ <=> 2,5-diketo-D-gluconate + H+ + NADPH in the cytosol. 2-dehydro-D-gluconate:NADP+ 2-oxidoreductase, encoded by WP_014697008.1.
- D-Arabinonate <=> 2-Dehydro-3-deoxy-D-xylonate + H2O in the cytosol. D-Arabinonate hydro-lyase, encoded by WP_014697346.1.
- L-arabinose <=> L-Ribulose in the cytosol. L-arabinose isomerase (EC 5.3.1.4), encoded by (WP_014697007.1 or BANAN_RS00340) or BANAN_RS02350.
- phosphate + GDP-L-galactose <=> D-galactopyranose 1-phosphate + GDP + H+ in the cytosol. GDP-L-galactose phosphorylase, encoded by WP_014698359.1.
- L-Galactono-1,4-lactone + O2 <=> L-ascorbate + Hydrogen peroxide + H+ in the cytosol. L-Galactono-1,4-lactone:oxygen 3-oxidoreductase, encoded by BANAN_RS07150.
- gamma-D-Galactonolactone + H2O <=> D-Galactonate + H+ in the cytosol. D-Galactono-1,4-lactone hydroxyacylhydrolase, encoded by WP_014697848.1.
- L-Ribulose 5-phosphate <=> L-Xylulose 5-phosphate in the cytosol. L-ribulose-5-phosphate 3-epimerase (EC 5.1.3.22, 5.-.-.-), encoded by 703613.4.802_38.peg.
- L-Ribulose 5-phosphate <=> D-xylulose 5-phosphate(2-) in the cytosol. L-ribulose-phosphate 4-epimerase (EC 5.1.3.4), encoded by (WP_004219338.1 or BANAN_RS00335) or BANAN_RS00780.
- L-Xylulose 1-phosphate => Dihydroxyacetone phosphate + glycolaldehyde in the cytosol. Rhamnulose-1-phosphate aldolase (xylulose-1-phosphate) (EC 4.1.2.19), encoded by BANAN_RS04820.
- Undecaprenyl phosphate + UDP-D-galactose(2-) <=> alpha-D-Galactosyl-diphosphoundecaprenol + UMP in the cytosol. UDP galactose:undecaprenyl-phosphate galactose phosphotransferase, encoded by BANAN_RS06820.
- H2O + 2 NAD+ + UDPglucose <=> 3 H+ + 2 NADH + UDP-D-glucuronate in the cytosol. UDPglucoseNAD+ oxidoreductase (EC 1.1.1.22), encoded by WP_014698173.1 or BANAN_RS06815.
- aldehydo-D-xylose <=> D-xylulose in the cytosol. xylose isomerase (EC 5.3.1.5), encoded by (WP_014697635.1 or WP_014697399.1 or BANAN_RS02635) or (BANAN_RS01510 or WP_014697223.1).

Genes: WP_014697008.1, WP_014697346.1, WP_014697007.1, BANAN_RS00340, BANAN_RS02350, WP_014698359.1, BANAN_RS07150, WP_014697848.1, 703613.4.802_38.peg, WP_004219338.1, BANAN_RS00335, BANAN_RS00780, BANAN_RS04820, BANAN_RS06820, WP_014698173.1, BANAN_RS06815, WP_014697635.1, WP_014697399.1, BANAN_RS02635, BANAN_RS01510, WP_014697223.1